Cholesterol metabolism in Enterococcus faecalis TX0309B
Subsystem of AGORA2 Enterococcus faecalis TX0309B, a genome-scale metabolic model of Enterococcus faecalis TX0309B, version 2.01. It holds 4 reactions and 5 genes.

1. Dimethylallyltranstransferase (DMATT), EC 2.5.1.1
   Dimethylallyl diphosphate + Isopentenyl diphosphate -> Geranyl diphosphate + Diphosphate  (cytosol)
   Genes: HMPREF9507_RS14375 and unknown genes

2. Geranyltranstransferase (GRTT), EC 2.5.1.10
   Geranyl diphosphate + Isopentenyl diphosphate -> Farnesyl diphosphate + Diphosphate  (cytosol)
   Genes: (HMPREF9507_RS14375 and unknown genes or HMPREF9507_RS14375

3. Farnesyltranstransferase (FRTT), EC 2.5.1.29
   Farnesyl diphosphate + Isopentenyl diphosphate -> 2-trans,6-trans,10-trans-geranylgeranyl diphosphate(3-) + Diphosphate  (cytosol)
   Genes: (HMPREF9507_RS12565 or HMPREF9507_RS09595) or HMPREF9507_RS12560

4. Farnesyltranstransferase (Trans, Trans, Cis-Geranylgeranyl Diphosphate-Generating) (FT), EC 2.5.1.-
   Farnesyl diphosphate + Isopentenyl diphosphate -> Diphosphate + trans,trans,cis-Geranylgeranyl diphosphate  (cytosol)
   Genes: HMPREF9507_RS11970